# Metabolic pathways - Musicola paradisiaca (part 7 of 9)
KEGG pathway dda01100
Organism: Musicola paradisiaca (Prokaryotes > Bacteria > Enterobacteria > Musicola)
Projected from a reference pathway through KEGG orthologs, so not all of it need apply to this organism.

Further reactions:
- Taurine <=> Sulfoacetaldehyde. Taurine + 2-Oxoglutarate <=> Sulfoacetaldehyde + L-Glutamate (R01684, EC 2.6.1.55). Catalysed by taurine---2-oxoglutarate transaminase: Dd703_0034.
- Sulfoacetaldehyde <=> 2-Hydroxyethanesulfonate. Sulfoacetaldehyde + NADPH + H+ <=> 2-Hydroxyethanesulfonate + NADP+ (R02600, EC 1.1.1.313). Catalysed by sulfoacetaldehyde reductase: Dd703_0033.
- Mercaptopyruvate <=> L-Cysteine. L-Cysteine + 2-Oxoglutarate <=> Mercaptopyruvate + Glutamate (R00896, EC 2.6.1.1). Catalysed by aspartate aminotransferase: Dd703_1457; aspartate aminotransferase: Dd703_1635.
- Methylglyoxal <=> Hydroxyacetone. Methylglyoxal + NADPH + H+ <=> Hydroxyacetone + NADP+ (R02528, EC 1.1.1.-). Catalysed by NADP-dependent alcohol dehydrogenase: Dd703_3603.
- Phosphoenolpyruvate <=> Pyruvate. Nucleoside triphosphate + Pyruvate <=> NDP + Phosphoenolpyruvate (R02320, EC 2.7.1.40). Catalysed by pyruvate kinase: Dd703_1664, Dd703_2138.
- Oxaloacetate <=> L-Aspartate. L-Aspartate + H2O + Oxygen <=> Oxaloacetate + Ammonia + Hydrogen peroxide (R00357, EC 1.4.3.16). Catalysed by L-aspartate oxidase: Dd703_2792.
- 2-Oxoglutarate <=> Succinyl-CoA. 2-Oxoglutarate + CoA + NAD+ <=> Succinyl-CoA + CO2 + NADH + H+ (R08549, EC 1.2.1.105). Catalysed by 2-oxoglutarate dehydrogenase E1 component: Dd703_1144; dihydrolipoyl dehydrogenase: Dd703_0676; 2-oxoglutarate dehydrogenase E2 component (dihydrolipoamide succinyltransferase): Dd703_1145.
- L-Glutamine <=> D-Glutamine (R00579, EC 5.1.1.10). Catalysed by amino-acid racemase: Dd703_1082.
- Succinate semialdehyde <=> 2,4-Dihydroxyhept-2-enedioate. Succinate semialdehyde + Pyruvate <=> 2,4-Dihydroxyhept-2-enedioate (R01647, EC 4.1.2.52). Catalysed by 4-hydroxy-2-oxoheptanedioate aldolase: Dd703_3135.
- 2-Methylpropanoyl-CoA <=> 2-Methylprop-2-enoyl-CoA. 2-Methylpropanoyl-CoA + Acceptor <=> 2-Methylprop-2-enoyl-CoA + Reduced acceptor (R02661, EC 1.3.8.7). Catalysed by acyl-CoA dehydrogenase: Dd703_0103, Dd703_3095.
- 2-Methylprop-2-enoyl-CoA <=> (S)-3-Hydroxyisobutyryl-CoA. 2-Methylprop-2-enoyl-CoA + H2O <=> (S)-3-Hydroxyisobutyryl-CoA (R04224, EC 4.2.1.17). Catalysed by 3-hydroxyacyl-CoA dehydrogenase / enoyl-CoA hydratase / 3-hydroxybutyryl-CoA epimerase: Dd703_2597; 3-hydroxyacyl-CoA dehydrogenase / enoyl-CoA hydratase / 3-hydroxybutyryl-CoA epimerase / enoyl-CoA isomerase: Dd703_3747.
- (9Z,12Z,15Z)-Octadecatrienoic acid <=> Phosphatidylcholine. Phosphatidylcholine + H2O <=> 1-Acyl-sn-glycero-3-phosphocholine + (9Z,12Z,15Z)-Octadecatrienoic acid (R07859, EC 3.1.1.4). Catalysed by phospholipase A1/A2: Dd703_0241.
- (9Z,12Z,15Z)-Octadecatrienoic acid <=> Phosphatidylcholine. Phosphatidylcholine + H2O <=> 2-Acyl-sn-glycero-3-phosphocholine + (9Z,12Z,15Z)-Octadecatrienoic acid (R07860, EC 3.1.1.32). Catalysed by phospholipase A1/A2: Dd703_0241.
- D-Phenylalanine <=> Phenylpyruvate. D-Phenylalanine + H2O + Quinone <=> Phenylpyruvate + Ammonia + Hydroquinone (R01374, EC 1.4.5.1). Catalysed by D-amino-acid dehydrogenase: Dd703_1813, Dd703_1981.
- Phenylpyruvate <=> 2-Hydroxyphenylacetate. Phenylpyruvate + Oxygen <=> 2-Hydroxyphenylacetate + CO2 (R01372, EC 1.13.11.27). Catalysed by 4-hydroxyphenylpyruvate dioxygenase: Dd703_4023.
- D-Phenylalanine <=> Phenylpyruvate. D-Phenylalanine + 2-Oxoglutarate <=> Phenylpyruvate + D-Glutamate (R01582, EC 2.6.1.21). Catalysed by D-alanine transaminase: Dd703_1218, Dd703_1465.
- 2-Phenylacetamide <=> Phenylacetic acid. 2-Phenylacetamide + H2O <=> Phenylacetic acid + Ammonia (R02540, EC 3.5.1.4). Catalysed by amidase: Dd703_1839.
- L-Phenylalanine <=> N-Acetyl-L-phenylalanine. Acetyl-CoA + L-Phenylalanine <=> CoA + N-Acetyl-L-phenylalanine (R00693, EC 2.3.1.53). Catalysed by L-phenylalanine/L-methionine N-acetyltransferase: Dd703_3002.
- L-Phenylalanine <=> 2-Phenylacetamide. L-Phenylalanine + Oxygen <=> 2-Phenylacetamide + CO2 (R00698, EC 1.11.1.21). Catalysed by catalase-peroxidase: Dd703_1362.
- 4-Hydroxyphenylglyoxylate <=> L-4-Hydroxyphenylglycine. 4-Hydroxyphenylglyoxylate + L-Tyrosine <=> L-4-Hydroxyphenylglycine + 3-(4-Hydroxyphenyl)pyruvate (R06626, EC 2.6.1.103). Catalysed by (S)-3,5-dihydroxyphenylglycine transaminase: Dd703_3064.
- Mandelonitrile <=> Prunasin. Prunasin + H2O <=> Mandelonitrile + D-Glucose (R02558, EC 3.2.1.21). Catalysed by beta-glucosidase: Dd703_2402, Dd703_2446.
- Prunasin <=> Amygdalin. Prunasin + D-Glucose <=> Amygdalin + H2O (R02985, EC 3.2.1.21). Catalysed by beta-glucosidase: Dd703_2402, Dd703_2446.
- Quercetin <=> Isoquercitrin. Isoquercitrin + H2O <=> Quercetin + beta-D-Glucose (R13065, EC 3.2.1.21). Catalysed by beta-glucosidase: Dd703_2402, Dd703_2446.
- 4-Coumaryl alcohol <=> p-Hydroxyphenyl lignin (R04007, EC 1.11.1.21). Catalysed by catalase-peroxidase: Dd703_1362.
- Coniferyl alcohol <=> Guaiacyl lignin (R02596, EC 1.11.1.21). Catalysed by catalase-peroxidase: Dd703_1362.
- Sinapyl alcohol <=> Syringyl lignin (R03919, EC 1.11.1.21). Catalysed by catalase-peroxidase: Dd703_1362.
- Itaconate <=> Itaconyl-CoA. ATP + Itaconate + CoA <=> ADP + Orthophosphate + Itaconyl-CoA (R02404, EC 6.2.1.5). Catalysed by succinyl-CoA synthetase alpha subunit: Dd703_1147; succinyl-CoA synthetase beta subunit: Dd703_1146.
- Glycerone phosphate <=> Methylglyoxal. Glycerone phosphate <=> Methylglyoxal + Orthophosphate (R01016, EC 4.2.3.3). Catalysed by methylglyoxal synthase: Dd703_2691.
- D-Ribulose 5-phosphate <=> D-Ribulose. ATP + D-Ribulose <=> ADP + D-Ribulose 5-phosphate (R01526, EC 2.7.1.16, 2.7.1.47). Catalysed by L-ribulokinase: Dd703_1913; D-ribulokinase: Dd703_3921.
- GTP <=> GMP. GTP + H2O <=> GMP + Diphosphate (R00426, EC 3.6.1.9). Catalysed by nucleoside triphosphate diphosphatase: Dd703_0850.
- GTP <=> Guanosine 3'-diphosphate 5'-triphosphate. ATP + GTP <=> AMP + Guanosine 3'-diphosphate 5'-triphosphate (R00429, EC 2.7.6.5). Catalysed by GTP pyrophosphokinase: Dd703_0849; GTP diphosphokinase / guanosine-3',5'-bis(diphosphate) 3'-diphosphatase: Dd703_3950.
- Guanosine 3'-diphosphate 5'-triphosphate <=> Guanosine 3',5'-bis(diphosphate). Guanosine 3'-diphosphate 5'-triphosphate + H2O <=> Guanosine 3',5'-bis(diphosphate) + Orthophosphate (R03409, EC 3.6.1.11, 3.6.1.40). Catalysed by exopolyphosphatase / guanosine-5'-triphosphate,3'-diphosphate pyrophosphatase: Dd703_0201, Dd703_2673.
- Guanosine 3',5'-bis(diphosphate) <=> GDP. Guanosine 3',5'-bis(diphosphate) + H2O <=> GDP + Diphosphate (R00336, EC 3.1.7.2). Catalysed by GTP diphosphokinase / guanosine-3',5'-bis(diphosphate) 3'-diphosphatase: Dd703_3950.
- GDP <=> GTP. GTP + Pyruvate <=> GDP + Phosphoenolpyruvate (R00430, EC 2.7.1.40). Catalysed by pyruvate kinase: Dd703_1664, Dd703_2138.
- GTP <=> 3',5'-Cyclic GMP. GTP <=> 3',5'-Cyclic GMP + Diphosphate (R00434, EC 4.6.1.1). Catalysed by adenylate cyclase, class 1: Dd703_0229; adenylate cyclase, class 2: Dd703_2407.
- Guanine <=> GMP. GMP + Diphosphate <=> Guanine + 5-Phospho-alpha-D-ribose 1-diphosphate (R01229, EC 2.4.2.22, 2.4.2.8). Catalysed by hypoxanthine phosphoribosyltransferase: Dd703_2829; xanthine phosphoribosyltransferase: Dd703_0930.
- Xanthine <=> Xanthosine 5'-phosphate. Xanthosine 5'-phosphate + Diphosphate <=> Xanthine + 5-Phospho-alpha-D-ribose 1-diphosphate (R02142, EC 2.4.2.22, 2.4.2.8). Catalysed by hypoxanthine phosphoribosyltransferase: Dd703_2829; xanthine phosphoribosyltransferase: Dd703_0930.
- Xanthosine 5'-phosphate <=> Xanthosine. Xanthosine 5'-phosphate + H2O <=> Xanthosine + Orthophosphate (R02719, EC 3.1.3.5). Catalysed by 5'-nucleotidase / UDP-sugar diphosphatase: Dd703_1027.
- Xanthosine <=> Xanthine. Xanthosine + Orthophosphate <=> Xanthine + alpha-D-Ribose 1-phosphate (R02297, EC 2.4.2.1). Catalysed by purine-nucleoside phosphorylase: Dd703_3330; purine/pyrimidine-nucleoside phosphorylase: Dd703_2921.
- dGTP <=> dGMP. dGTP + H2O <=> dGMP + Diphosphate (R01855, EC 3.6.1.-). Catalysed by XTP/dITP diphosphohydrolase: Dd703_0771.
- dGTP <=> Deoxyguanosine. dGTP + H2O <=> Deoxyguanosine + Triphosphate (R01856, EC 3.1.5.1). Catalysed by dGTPase: Dd703_2806.
- Deoxyguanosine <=> dGMP. dGMP + H2O <=> Deoxyguanosine + Orthophosphate (R01968, EC 3.1.3.5, 3.1.3.89). Catalysed by 5'-deoxynucleotidase: Dd703_2554; 5'-nucleotidase / UDP-sugar diphosphatase: Dd703_1027.
- Deoxyguanosine <=> Guanine. Deoxyguanosine + Orthophosphate <=> Guanine + 2-Deoxy-D-ribose 1-phosphate (R01969, EC 2.4.2.1). Catalysed by purine-nucleoside phosphorylase: Dd703_3330.
- GTP <=> dGTP. GTP + Formate <=> dGTP + CO2 + H2O (R11633, EC 1.1.98.6). Catalysed by ribonucleoside-triphosphate reductase (formate): Dd703_3580.
- Dihydrofolate <=> Folate. Dihydrofolate + NAD+ <=> Folate + NADH + H+ (R02235, EC 1.5.1.3). Catalysed by dihydrofolate reductase: Dd703_0599.
- Folate <=> Tetrahydrofolate. Tetrahydrofolate + 2 NAD+ <=> Folate + 2 NADH + 2 H+ (R00937, EC 1.5.1.3). Catalysed by dihydrofolate reductase: Dd703_0599.
- Tetrahydrofolate <=> 10-Formyltetrahydrofolate. 10-Formyltetrahydrofolate + H2O <=> Formate + Tetrahydrofolate (R00944, EC 3.5.1.10). Catalysed by formyltetrahydrofolate deformylase: Dd703_1962.
- Folinic acid <=> 5,10-Methenyltetrahydrofolate. ATP + Folinic acid + H+ <=> ADP + Orthophosphate + 5,10-Methenyltetrahydrofolate (R02301, EC 6.3.3.2). Catalysed by 5-formyltetrahydrofolate cyclo-ligase: Dd703_3472.
- Tetrahydrofolate <=> 10-Formyltetrahydrofolate. L-Methionyl-tRNA + 10-Formyltetrahydrofolate <=> Tetrahydrofolate + N-Formylmethionyl-tRNA (R03940, EC 2.1.2.9). Catalysed by methionyl-tRNA formyltransferase: Dd703_0438.
- Tetrahydrofolate <=> 5,10-Methenyltetrahydrofolate. 5'-Phosphoribosylglycinamide + 5,10-Methenyltetrahydrofolate + H2O <=> 5'-Phosphoribosyl-N-formylglycinamide + Tetrahydrofolate (R04326, EC 2.1.2.2). Catalysed by phosphoribosylglycinamide formyltransferase 1: Dd703_1063.
- Folate <=> Tetrahydrofolate. Tetrahydrofolate + 2 NADP+ <=> Folate + 2 NADPH + 2 H+ (R00940, EC 1.5.1.3). Catalysed by dihydrofolate reductase: Dd703_0599.
- Dihydrofolate <=> Folate. Dihydrofolate + NADP+ <=> Folate + NADPH + H+ (R02236, EC 1.5.1.3). Catalysed by dihydrofolate reductase: Dd703_0599.
- L-Methionine <=> Methanethiol. O-Acetyl-L-homoserine + Methanethiol <=> L-Methionine + Acetate (R00651, EC 2.5.1.49). Catalysed by O-acetylhomoserine (thiol)-lyase: Dd703_2797.
- Hydrogen sulfide <=> Thiosulfate. Thiosulfate + Menaquinol <=> Sulfite + Hydrogen sulfide + Menaquinone (R10149, EC 1.8.5.5). Catalysed by thiosulfate reductase cytochrome b subunit: Dd703_0283.
- Thiosulfate <=> Sulfite. Thiosulfate + Cyanide ion <=> Sulfite + Thiocyanate (R01931, EC 2.8.1.1). Catalysed by thiosulfate/3-mercaptopyruvate sulfurtransferase: Dd703_1183, Dd703_2742; thiosulfate sulfurtransferase: Dd703_0289.
- P1,P4-Bis(5'-adenosyl)tetraphosphate <=> ADP. P1,P4-Bis(5'-adenosyl)tetraphosphate + H2O <=> 2 ADP (R00125, EC 3.6.1.41). Catalysed by bis(5'-nucleosyl)-tetraphosphatase (symmetrical): Dd703_0600.
- AMP <=> Adenine. AMP + H2O <=> Adenine + D-Ribose 5-phosphate (R00182, EC 3.2.2.4). Catalysed by AMP nucleosidase: Dd703_1215; pyrimidine/purine-5'-nucleotide nucleosidase: Dd703_2990.
- Adenosine <=> Adenine. Adenosine + Orthophosphate <=> Adenine + alpha-D-Ribose 1-phosphate (R01561, EC 2.4.2.1). Catalysed by purine-nucleoside phosphorylase: Dd703_3330; purine-nucleoside/S-methyl-5'-thioadenosine phosphorylase / adenosine deaminase: Dd703_2849; purine/pyrimidine-nucleoside phosphorylase: Dd703_2921.
- AMP <=> Adenine. AMP + Diphosphate <=> Adenine + 5-Phospho-alpha-D-ribose 1-diphosphate (R00190, EC 2.4.2.7). Catalysed by adenine phosphoribosyltransferase: Dd703_1018, Dd703_2165.
- ATP <=> AMP. ATP + H2O <=> AMP + Diphosphate (R00087, EC 3.6.1.9). Catalysed by nucleoside triphosphate diphosphatase: Dd703_0850.
- ATP <=> 3',5'-Cyclic AMP. ATP <=> 3',5'-Cyclic AMP + Diphosphate (R00089, EC 4.6.1.1). Catalysed by adenylate cyclase, class 1: Dd703_0229; adenylate cyclase, class 2: Dd703_2407.
- 3',5'-Cyclic AMP <=> AMP. 3',5'-Cyclic AMP + H2O <=> AMP (R00191, EC 3.1.4.53). Catalysed by 3',5'-cyclic-AMP phosphodiesterase: Dd703_3268, Dd703_3616.
- dATP <=> dADP. dATP + Pyruvate <=> dADP + Phosphoenolpyruvate (R01138, EC 2.7.1.40). Catalysed by pyruvate kinase: Dd703_1664, Dd703_2138.
- dADP <=> dAMP. ATP + dAMP <=> ADP + dADP (R01547, EC 2.7.4.3). Catalysed by adenylate kinase: Dd703_1024.
- dAMP <=> Deoxyadenosine. dAMP + H2O <=> Deoxyadenosine + Orthophosphate (R02088, EC 3.1.3.5, 3.1.3.89). Catalysed by 5'-deoxynucleotidase: Dd703_2554; 5'-nucleotidase / UDP-sugar diphosphatase: Dd703_1027.
- Deoxyadenosine <=> Deoxyinosine. Deoxyadenosine + H2O <=> Deoxyinosine + Ammonia (R02556, EC 3.5.4.4). Catalysed by adenosine deaminase: Dd703_1904.
- Deoxyadenosine <=> Adenine. Deoxyadenosine + Orthophosphate <=> Adenine + 2-Deoxy-D-ribose 1-phosphate (R02557, EC 2.4.2.1). Catalysed by purine-nucleoside phosphorylase: Dd703_3330.
- ATP <=> dATP. ATP + Formate <=> dATP + CO2 + H2O (R11634, EC 1.1.98.6). Catalysed by ribonucleoside-triphosphate reductase (formate): Dd703_3580.
- Methanesulfonic acid <=> Sulfite. Methanesulfonic acid + Reduced FMN + Oxygen <=> FMN + Sulfite + H2O + Formaldehyde (R10206, EC 1.14.14.34, 1.14.14.5). Catalysed by FMN reductase: Dd703_1645; alkanesulfonate monooxygenase: Dd703_1643, Dd703_3069.
- Dimethyl sulfide <=> Dimethyl sulfoxide. Dimethyl sulfide + Menaquinone + H2O <=> Dimethyl sulfoxide + Menaquinol (R09501, EC 1.8.5.3). Catalysed by anaerobic dimethyl sulfoxide reductase subunit C: Dd703_2253.
- L-Methionine <=> L-Methionine S-oxide. L-Methionine + Thioredoxin disulfide + H2O <=> L-Methionine S-oxide + Thioredoxin (R02025, EC 1.8.4.14). Catalysed by L-methionine (R)-S-oxide reductase: Dd703_2076.
- Cob(I)yrinate a,c diamide <=> Adenosyl cobyrinate a,c diamide. Cob(I)yrinate a,c diamide + ATP <=> Adenosyl cobyrinate a,c diamide + Triphosphate (R05220, EC 2.5.1.17). Catalysed by cob(I)alamin adenosyltransferase: Dd703_1928.
- 1-(5'-Phosphoribosyl)-5-amino-4-imidazolecarboxamide <=> 5-Amino-4-imidazolecarboxyamide. 1-(5'-Phosphoribosyl)-5-amino-4-imidazolecarboxamide + Diphosphate <=> 5-Amino-4-imidazolecarboxyamide + 5-Phospho-alpha-D-ribose 1-diphosphate (R04378, EC 2.4.2.7). Catalysed by adenine phosphoribosyltransferase: Dd703_1018, Dd703_2165.
- Hypoxanthine <=> Adenine. Adenine + H2O <=> Hypoxanthine + Ammonia (R01244, EC 3.5.4.2). Catalysed by adenine deaminase: Dd703_1360.
- Hypoxanthine <=> Deoxyinosine. Deoxyinosine + Orthophosphate <=> Hypoxanthine + 2-Deoxy-D-ribose 1-phosphate (R02748, EC 2.4.2.1). Catalysed by purine-nucleoside phosphorylase: Dd703_3330.
- IMP <=> Hypoxanthine. IMP + Diphosphate <=> Hypoxanthine + 5-Phospho-alpha-D-ribose 1-diphosphate (R01132, EC 2.4.2.8). Catalysed by hypoxanthine phosphoribosyltransferase: Dd703_2829.
- IMP <=> GMP. IMP + Ammonia + NADP+ <=> GMP + NADPH + H+ (R01134, EC 1.7.1.7). Catalysed by GMP reductase: Dd703_0663.
- Dimethylallyl diphosphate <=> tRNA containing 6-isopentenyladenosine. Dimethylallyl diphosphate + tRNA adenine <=> Diphosphate + tRNA containing 6-isopentenyladenosine (R01122, EC 2.5.1.75). Catalysed by tRNA dimethylallyltransferase: Dd703_0534.
- 3-Methyl-2-oxobutanoic acid <=> L-Valine. L-Valine + Pyruvate <=> 3-Methyl-2-oxobutanoic acid + L-Alanine (R01215, EC 2.6.1.66). Catalysed by valine--pyruvate aminotransferase: Dd703_0050; alanine-synthesizing transaminase: Dd703_2553.
- 2-Oxobutanoate <=> Propanoyl-CoA. 2-Oxobutanoate + CoA <=> Propanoyl-CoA + Formate (R06987, EC 2.3.1.54). Catalysed by formate C-acetyltransferase: Dd703_2243.
- alpha-D-Glucose <=> D-Fructose (R00878, EC 5.3.1.5). Catalysed by xylose isomerase: Dd703_0078.
- D-Fructose <=> D-Fructose 6-phosphate. ATP + D-Fructose <=> ADP + D-Fructose 6-phosphate (R00760, EC 2.7.1.4). Catalysed by fructokinase: Dd703_0696, Dd703_2918, Dd703_3592.
- D-Fructose 1-phosphate <=> Glycerone phosphate. D-Fructose 1-phosphate <=> Glycerone phosphate + D-Glyceraldehyde (R02568, EC 4.1.2.13). Catalysed by fructose-bisphosphate aldolase, class II: Dd703_0555.
- D-Fructose 1-phosphate <=> D-Fructose 1,6-bisphosphate. ATP + D-Fructose 1-phosphate <=> ADP + D-Fructose 1,6-bisphosphate (R13203, EC 2.7.1.56). Catalysed by 1-phosphofructokinase: Dd703_2328.
- D-Mannose <=> D-Mannose 6-phosphate. Protein N(pi)-phospho-L-histidine + D-Mannose <=> Protein histidine + D-Mannose 6-phosphate (R02630, EC 2.7.1.191). Catalysed by mannose PTS system EIIAB component: Dd703_2021; mannose PTS system EIIC component: Dd703_2022; mannose PTS system EIID component: Dd703_2023.
- D-Fructose <=> D-Fructose 1-phosphate. Protein N(pi)-phospho-L-histidine + D-Fructose <=> Protein histidine + D-Fructose 1-phosphate (R03232, EC 2.7.1.202). Catalysed by fructose PTS system EIIBC or EIIC component: Dd703_2327.
- alpha-D-Glucose <=> beta-D-Glucose (R01602, EC 5.1.3.3). Catalysed by aldose 1-epimerase: Dd703_1170.
- beta-D-Glucose <=> beta-D-Glucose 6-phosphate. ATP + beta-D-Glucose <=> ADP + beta-D-Glucose 6-phosphate (R01600, EC 2.7.1.2). Catalysed by glucokinase: Dd703_0024.
- alpha-D-Glucose 6-phosphate <=> alpha-D-Glucose. Protein N(pi)-phospho-L-histidine + D-Glucose <=> Protein histidine + alpha-D-Glucose 6-phosphate (R02738, EC 2.7.1.199). Catalysed by sugar PTS system EIIA component: Dd703_3193; glucose PTS system EIICB or EIICBA component: Dd703_1595.
- CTP <=> CMP. CTP + H2O <=> CMP + Diphosphate (R00515, EC 3.6.1.9, 3.6.1.-). Catalysed by nucleoside triphosphate diphosphatase: Dd703_0850; nucleoside triphosphate pyrophosphatase: Dd703_3674.
- CMP <=> Cytosine. CMP + H2O <=> Cytosine + D-Ribose 5-phosphate (R00510, EC 3.2.2.10). Catalysed by pyrimidine/purine-5'-nucleotide nucleosidase: Dd703_2990.
- CMP <=> Cytidine. CMP + H2O <=> Cytidine + Orthophosphate (R00511, EC 3.1.3.5). Catalysed by 5'-nucleotidase / UDP-sugar diphosphatase: Dd703_1027.
- Cytidine <=> Uridine. Cytidine + H2O <=> Uridine + Ammonia (R01878, EC 3.5.4.5). Catalysed by cytidine deaminase: Dd703_2449.
- Uracil <=> Cytosine. Cytosine + H2O <=> Uracil + Ammonia (R00974, EC 3.5.4.1). Catalysed by cytosine/creatinine deaminase: Dd703_0777.
- Cytidine <=> Cytosine. Cytidine + Orthophosphate <=> Cytosine + alpha-D-Ribose 1-phosphate (R02296, EC 2.4.2.2). Catalysed by purine/pyrimidine-nucleoside phosphorylase: Dd703_2921.
- CMP <=> Cytidine. ATP + Cytidine <=> ADP + CMP (R00513, EC 2.7.1.48). Catalysed by uridine kinase: Dd703_1197.
- CMP <=> Cytidine. UTP + Cytidine <=> UDP + CMP (R00516). Catalysed by uridine kinase: Dd703_1197.
- CMP <=> Cytidine. GTP + Cytidine <=> GDP + CMP (R00517, EC 2.7.1.48). Catalysed by uridine kinase: Dd703_1197.
- CMP <=> Cytidine. dATP + Cytidine <=> dADP + CMP (R01548). Catalysed by uridine kinase: Dd703_1197.
- CMP <=> Cytidine. dGTP + Cytidine <=> dGDP + CMP (R02091). Catalysed by uridine kinase: Dd703_1197.
- CMP <=> Cytidine. dCTP + Cytidine <=> dCDP + CMP (R02371). Catalysed by uridine kinase: Dd703_1197.
- CMP <=> Cytidine. dUTP + Cytidine <=> dUDP + CMP (R02372). Catalysed by uridine kinase: Dd703_1197.
- CDP <=> CMP. ATP + CMP <=> ADP + CDP (R00512, EC 2.7.4.25). Catalysed by CMP/dCMP kinase: Dd703_2238.
- dCTP <=> dUTP. dCTP + H2O <=> dUTP + Ammonia (R02325, EC 3.5.4.13). Catalysed by dCTP deaminase: Dd703_1198.
- dUDP <=> dUMP. ATP + dUMP <=> ADP + dUDP (R02098, EC 2.7.4.9). Catalysed by dTMP kinase: Dd703_0962, Dd703_1592.
- dUTP <=> UTP. UTP + Formate <=> dUTP + CO2 + H2O (R11635, EC 1.1.98.6). Catalysed by ribonucleoside-triphosphate reductase (formate): Dd703_3580.
- CTP <=> dCTP. CTP + Formate <=> dCTP + CO2 + H2O (R11636, EC 1.1.98.6). Catalysed by ribonucleoside-triphosphate reductase (formate): Dd703_3580.
- (S)-5-Amino-3-oxohexanoic acid <=> L-3-Aminobutyryl-CoA. (S)-5-Amino-3-oxohexanoic acid + Acetyl-CoA <=> L-3-Aminobutyryl-CoA + Acetoacetate (R10564, EC 2.3.1.247). Catalysed by 3-keto-5-aminohexanoate cleavage enzyme: Dd703_1372.
- D-Lysine <=> 6-Amino-2-oxohexanoate. D-Lysine + 2-Oxo acid <=> 6-Amino-2-oxohexanoate + D-Amino acid (R02851, EC 2.6.1.21). Catalysed by D-alanine transaminase: Dd703_1218, Dd703_1465.
- L-Serine <=> D-Serine (R00589, EC 5.1.1.10). Catalysed by amino-acid racemase: Dd703_1082.
- D-Serine <=> Pyruvate. D-Serine <=> Pyruvate + Ammonia (R00221, EC 4.3.1.18). Catalysed by D-serine dehydratase: Dd703_3934.
- L-Serine <=> Dehydroalanine. L-Serine <=> Dehydroalanine + H2O (R00590, EC 4.3.1.17). Catalysed by L-serine dehydratase: Dd703_2019, Dd703_2667.
- L-Serine <=> 5,10-Methylenetetrahydromethanopterin. L-Serine + 5,6,7,8-Tetrahydromethanopterin <=> 5,10-Methylenetetrahydromethanopterin + Glycine + H2O (R09099, EC 2.1.2.1). Catalysed by glycine hydroxymethyltransferase: Dd703_2762.
- D-Glycerate <=> 2-Hydroxy-3-oxopropanoate. D-Glycerate + NAD+ <=> 2-Hydroxy-3-oxopropanoate + NADH + H+ (R01745, EC 1.1.1.60). Catalysed by 2-hydroxy-3-oxopropionate reductase: Dd703_0845.
- D-Glycerate <=> 2-Hydroxy-3-oxopropanoate. D-Glycerate + NADP+ <=> 2-Hydroxy-3-oxopropanoate + NADPH + H+ (R01747, EC 1.1.1.60). Catalysed by 2-hydroxy-3-oxopropionate reductase: Dd703_0845.
- Chitobiose <=> N-Acetyl-D-glucosamine. Chitobiose + H2O <=> 2 N-Acetyl-D-glucosamine (R00022, EC 3.2.1.52). Catalysed by beta-N-acetylhexosaminidase: Dd703_1606.
- Uroporphyrinogen I <=> Coproporphyrinogen I. Uroporphyrinogen I <=> Coproporphyrinogen I + 4 CO2 (R04972, EC 4.1.1.37). Catalysed by uroporphyrinogen decarboxylase: Dd703_3713.
- Heme <=> Heme O. Heme + H2O + trans,trans-Farnesyl diphosphate <=> Heme O + Diphosphate (R07411, EC 2.5.1.141). Catalysed by heme o synthase: Dd703_2886.
- Hydroxyproline <=> L-1-Pyrroline-3-hydroxy-5-carboxylate. Hydroxyproline + NAD+ <=> L-1-Pyrroline-3-hydroxy-5-carboxylate + NADH + H+ (R03291, EC 1.5.1.2). Catalysed by pyrroline-5-carboxylate reductase: Dd703_0774, Dd703_1833.
- Hydroxyproline <=> L-1-Pyrroline-3-hydroxy-5-carboxylate. Hydroxyproline + NADP+ <=> L-1-Pyrroline-3-hydroxy-5-carboxylate + NADPH + H+ (R03293, EC 1.5.1.2). Catalysed by pyrroline-5-carboxylate reductase: Dd703_0774, Dd703_1833.
- alpha-D-Ribose 1-phosphate <=> D-Ribose 5-phosphate (R01057, EC 5.4.2.2, 5.4.2.7). Catalysed by phosphoglucomutase: Dd703_1123; phosphopentomutase: Dd703_3331.
- UMP <=> UTP. UTP + H2O <=> UMP + Diphosphate (R00662, EC 3.6.1.9, 3.6.1.-). Catalysed by nucleoside triphosphate diphosphatase: Dd703_0850; nucleoside triphosphate pyrophosphatase: Dd703_3674.
- UMP <=> Uridine. UMP + H2O <=> Uridine + Orthophosphate (R00963, EC 3.1.3.5). Catalysed by 5'-nucleotidase / UDP-sugar diphosphatase: Dd703_1027.
- UMP <=> Uracil. UMP + Diphosphate <=> Uracil + 5-Phospho-alpha-D-ribose 1-diphosphate (R00966, EC 2.4.2.9). Catalysed by uracil phosphoribosyltransferase: Dd703_1065.
- UMP <=> Uridine. UTP + Uridine <=> UDP + UMP (R00967). Catalysed by uridine kinase: Dd703_1197.
- UMP <=> Uridine. GTP + Uridine <=> GDP + UMP (R00968, EC 2.7.1.48). Catalysed by uridine kinase: Dd703_1197.
- UMP <=> Uridine. ITP + Uridine <=> IDP + UMP (R00970). Catalysed by uridine kinase: Dd703_1197.
- UMP <=> Uridine. dGTP + Uridine <=> dGDP + UMP (R01880). Catalysed by uridine kinase: Dd703_1197.
- UMP <=> Uridine. dTTP + Uridine <=> dTDP + UMP (R02097). Catalysed by uridine kinase: Dd703_1197.
- UMP <=> Uridine. dCTP + Uridine <=> dCDP + UMP (R02327). Catalysed by uridine kinase: Dd703_1197.
- UMP <=> Uridine. dUTP + Uridine <=> dUDP + UMP (R02332). Catalysed by uridine kinase: Dd703_1197.
- UMP <=> Uracil. UMP + H2O <=> Uracil + D-Ribose 5-phosphate (R12955, EC 3.2.2.10). Catalysed by pyrimidine/purine-5'-nucleotide nucleosidase: Dd703_2990.
- Riboflavin <=> FMN. FMN + H2O <=> Riboflavin + Orthophosphate (R00548, EC 3.1.3.102, 3.1.3.2). Catalysed by 4-phytase / acid phosphatase: Dd703_3938; FMN hydrolase / 5-amino-6-(5-phospho-D-ribitylamino)uracil phosphatase: Dd703_0235.
- Thiamin diphosphate <=> Thiamin triphosphate. Thiamin diphosphate + ADP <=> Thiamin triphosphate + AMP (R11319, EC 2.7.4.3). Catalysed by adenylate kinase: Dd703_1024.
- Inositol 1-phosphate <=> myo-Inositol. Inositol 1-phosphate + H2O <=> myo-Inositol + Orthophosphate (R01185, EC 3.1.3.25). Catalysed by myo-inositol-1(or 4)-monophosphatase: Dd703_0295, Dd703_0964, Dd703_1876, Dd703_2754.
- Menaquinone <=> Menaquinol. Menaquinone + H+ + NADH <=> Menaquinol + NAD+ (R02964, EC 1.6.5.2). Catalysed by NAD(P)H dehydrogenase (quinone): Dd703_2456; NAD(P)H dehydrogenase (quinone): Dd703_1883.
- 2-Polyprenyl-6-methoxyphenol <=> 2-Polyprenyl-6-methoxy-1,4-benzoquinone. 2-Polyprenyl-6-methoxyphenol + Oxygen <=> 2-Polyprenyl-6-methoxy-1,4-benzoquinone + H2O (R08773, EC 1.14.13.-). Catalysed by 2-octaprenyl-6-methoxyphenol hydroxylase: Dd703_3476.
- 2-Polyprenyl-6-methoxy-1,4-benzoquinone <=> 2-Polyprenyl-3-methyl-6-methoxy-1,4-benzoquinone. 2-Polyprenyl-6-methoxy-1,4-benzoquinone + S-Adenosyl-L-methionine <=> 2-Polyprenyl-3-methyl-6-methoxy-1,4-benzoquinone + S-Adenosyl-L-homocysteine (R08774). Catalysed by demethylmenaquinone methyltransferase / 2-methoxy-6-polyprenyl-1,4-benzoquinol methylase: Dd703_3763.
- 2-Polyprenyl-3-methyl-6-methoxy-1,4-benzoquinone <=> 2-Polyprenyl-3-methyl-5-hydroxy-6-methoxy-1,4-benzoquinone. 2-Polyprenyl-3-methyl-6-methoxy-1,4-benzoquinone + Reduced acceptor + Oxygen <=> 2-Polyprenyl-3-methyl-5-hydroxy-6-methoxy-1,4-benzoquinone + Acceptor + H2O (R08775, EC 1.14.13.-). Catalysed by 3-demethoxyubiquinol 3-hydroxylase: Dd703_1109.
- Links Ubiquinol and Ubiquinone. 2 Ubiquinol + Oxygen + 4 H+ <=> 2 Ubiquinone + 2 H2O + 4 H+ (R11325, EC 7.1.1.7). Catalysed by cytochrome bd ubiquinol oxidase subunit I: Dd703_1148; cytochrome bd ubiquinol oxidase subunit II: Dd703_1149.
- Links Ubiquinol and Ubiquinone. 2 Ubiquinol + Oxygen + 8 H+ <=> 2 Ubiquinone + 2 H2O + 8 H+ (R11335, EC 7.1.1.3). Catalysed by cytochrome o ubiquinol oxidase subunit II: Dd703_2882; cytochrome o ubiquinol oxidase subunit I: Dd703_2883.
- meso-2,6-Diaminoheptanedioate <=> UDP-N-acetylmuramoyl-L-alanyl-gamma-D-glutamyl-meso-2,6-diaminopimelate. ATP + UDP-N-acetylmuramoyl-L-alanyl-D-glutamate + meso-2,6-Diaminoheptanedioate <=> ADP + Orthophosphate + UDP-N-acetylmuramoyl-L-alanyl-gamma-D-glutamyl-meso-2,6-diaminopimelate (R02788, EC 6.3.2.13). Catalysed by UDP-N-acetylmuramoyl-L-alanyl-D-glutamate--2,6-diaminopimelate ligase: Dd703_0643.
- UDP-N-acetylmuramoyl-L-alanyl-gamma-D-glutamyl-meso-2,6-diaminopimelate <=> UDP-N-acetylmuramoyl-L-alanyl-D-glutamyl-6-carboxy-L-lysyl-D-alanyl-D-alanine. ATP + UDP-N-acetylmuramoyl-L-alanyl-gamma-D-glutamyl-meso-2,6-diaminopimelate + D-Alanyl-D-alanine <=> ADP + Orthophosphate + UDP-N-acetylmuramoyl-L-alanyl-D-glutamyl-6-carboxy-L-lysyl-D-alanyl-D-alanine (R04617, EC 6.3.2.10). Catalysed by UDP-N-acetylmuramoyl-tripeptide--D-alanyl-D-alanine ligase: Dd703_0644.
- UDP-N-acetylmuramoyl-L-alanyl-D-glutamyl-6-carboxy-L-lysyl-D-alanyl-D-alanine <=> Undecaprenyl-diphospho-N-acetylmuramoyl-L-alanyl-D-glutamyl-meso-2,6-diaminopimeloyl-D-alanyl-D-alanine. UDP-N-acetylmuramoyl-L-alanyl-D-glutamyl-6-carboxy-L-lysyl-D-alanyl-D-alanine + di-trans,poly-cis-Undecaprenyl phosphate <=> UMP + Undecaprenyl-diphospho-N-acetylmuramoyl-L-alanyl-D-glutamyl-meso-2,6-diaminopimeloyl-D-alanyl-D-alanine (R05630, EC 2.7.8.13). Catalysed by phospho-N-acetylmuramoyl-pentapeptide-transferase: Dd703_0645.
- Undecaprenyl-diphospho-N-acetylmuramoyl-L-alanyl-D-glutamyl-meso-2,6-diaminopimeloyl-D-alanyl-D-alanine <=> Undecaprenyl-diphospho-N-acetylmuramoyl-(N-acetylglucosamine)-L-alanyl-D-glutamyl-meso-2,6-diaminopimeloyl-D-alanyl-D-alanine. Undecaprenyl-diphospho-N-acetylmuramoyl-L-alanyl-D-glutamyl-meso-2,6-diaminopimeloyl-D-alanyl-D-alanine + UDP-N-acetyl-alpha-D-glucosamine <=> Undecaprenyl-diphospho-N-acetylmuramoyl-(N-acetylglucosamine)-L-alanyl-D-glutamyl-meso-2,6-diaminopimeloyl-D-alanyl-D-alanine + UDP (R05032, EC 2.4.1.227). Catalysed by UDP-N-acetylglucosamine--N-acetylmuramyl-(pentapeptide) pyrophosphoryl-undecaprenol N-acetylglucosamine transferase: Dd703_0648.
- UDP-glucose <=> D-Glucose 1-phosphate. UDP-glucose + H2O <=> UMP + D-Glucose 1-phosphate (R00287, EC 3.6.1.9). Catalysed by nucleoside triphosphate diphosphatase: Dd703_0850.
